iErom (maureencarey/paradigm): Retinol metabolism
Organism: an organism or community that the file does not name
3 reactions.
The model file names no subsystems; reactions are grouped by the subsystem or pathway that their identifiers have in BiGG, VMH, KEGG or MetaCyc, so a group may be only a fragment of its pathway.

reaction | equation | compartment | EC | gene rule | PMID
CRETINOLPMTACTc: Palmitoyl-CoA:retinol O-acyltransferase (cis-retinol) | Palmitoyl-CoA (n-C16:0CoA) + 11-cis-Retinol => Coenzyme A + 11-cis-Retinyl palmitate | cytoplasm | 2.3.1.76 | - | -
RETINOLACACTc: Acetyl-CoA:retinol O-acyltransferase | Acetyl-CoA + All-trans-Retinol => Coenzyme A + All-trans-Retinyl acetate | cytoplasm | - | - | -
TRETINOLPMTACTc: Palmitoyl-CoA:retinol O-acyltransferase (trans-retinol) | Palmitoyl-CoA (n-C16:0CoA) + All-trans-Retinol => Coenzyme A + All-trans-Retinyl palmitate | cytoplasm | 2.3.1.76 | - | -